4 hydroxyphenylacetate catabolism in Kocuria indica NIO 1021
Subsystem of EMBL GEMs Kocuria indica NIO 1021, a genome-scale metabolic model of Kocuria indica NIO 1021. It holds 8 reactions and 5 genes.
The model file names no subsystems; reactions are grouped by the subsystem or pathway that their identifiers have in BiGG, VMH, KEGG or MetaCyc, so a group may be only a fragment of its pathway.

1. 4 hydroxyphenylacetate 3 monooxygenase FADH2 (4HOXPACMOF), EC 1.14.14.9
   FADH2 + O2 + 4-Hydroxyphenylacetate => FAD + H2O + 3-4-Dihydroxyphenylacetate  (cytosol)
   Genes: WP_085107801.1

2. 3 4 dihydroxyphenylacetate 2 3 dioxygenase (DHPDO), EC 1.13.11.15
   O2 + 3-4-Dihydroxyphenylacetate => H+ + 2-Hydroxy-5-carboxymethylmuconate-Semialdehyde  (cytosol)

3. 4 carboxy 2 hydroxymuconate 6 semialdehyde dehydrogenase (CMCMSAD), EC 1.2.1.60
   H2O + NAD+ + 2-Hydroxy-5-carboxymethylmuconate-Semialdehyde => 2 H+ + NADH + 5-Carboxymethyl-2-hydroxymuconate  (cytosol)
   Genes: WP_085106848.1

4. 5 carboxymethyl 2 hydroxymuconate delta isomerase (CMHMI), EC 5.3.3.10
   5-Carboxymethyl-2-hydroxymuconate => 5-Carboxy-2-oxohept-3-enedioate  (cytosol)

5. 5 carboxy 2 oxohept 3 enedioate decarboxylation (OPTCCL)
   H+ + 5-Carboxy-2-oxohept-3-enedioate => CO2 + 2-Hydroxyhepta-2-4-dienedioate  (cytosol)
   Genes: WP_035964606.1

6. 2hh24dd hydratase (2HH24DDH)
   H2O + 2-Hydroxyhepta-2-4-dienedioate => 4-Hydroxy-2-ketopimelate  (cytosol)
   Genes: WP_085106846.1

7. 4h2kpi Lyase (4H2KPILY), EC 4.1.2.52
   4-Hydroxy-2-ketopimelate => Pyruvate + Succinic semialdehyde  (cytosol)
   Genes: WP_085106845.1

8. 4 hydroxyphenylacetate 3 monooxygenase nadh (HPA3MO), EC 1.14.14.9
   H+ + NADH + O2 + 4-Hydroxyphenylacetate => H2O + NAD+ + 3-4-Dihydroxyphenylacetate  (cytosol)
   Genes: WP_085107801.1

Genes: WP_085106846.1, WP_085106845.1, WP_085107801.1, WP_085106848.1, WP_035964606.1